SRR22360817_bin.3 (ParkinsonLab/Chicken_microbiome): poly(glycerol phosphate) wall teichoic acid biosynthesis
Organism: an organism or community that the file does not name
3 reactions and 1 gene.
The model file names no subsystems; reactions are grouped by the subsystem or pathway that their identifiers have in BiGG, VMH, KEGG or MetaCyc, so a group may be only a fragment of its pathway.

- H2O + UDP-N-acetylglucosamine => UDP + N-Acetyl-D-mannosamine in the cytosol. UDP-N-acetyl-D-glucosamine 2-epimerase (EC 5.1.3.14), encoded by k141_72808_3598_4695.
- UDP-N-acetylglucosamine <=> UDP-N-acetyl-D-mannosamine in the cytosol. UDP-N-acetyl-D-glucosamine 2-epimerase (EC 5.1.3.14), encoded by k141_72808_3598_4695.
- H2O + UDP-N-acetyl-D-mannosamine => UDP + N-Acetyl-D-mannosamine in the cytosol. N-acetyl-D-mannosamine N-acetylmannosaminohydrolase (EC 5.1.3.14), encoded by k141_72808_3598_4695.